One subsystem of blankName (saracardoso/Metabolic_Models), a genome-scale metabolic model of Homo sapiens: 74 reactions and 66 genes.

- glyceraldehyde + H+ + NADPH <=> glycerol + NADP+ in the cytosol. MAR00453 (EC 1.1.1.1, 1.1.1.2, 1.1.1.21, 1.1.1.72), encoded by AKR1B1 or AKR1A1 or ADH6 or ADH1A or ADH7 or ADH1B or ADH5 or AKR1B10 or ADH4 or ADH1C. PMID 11716357, 6753936, 6815419, 8916913, 9693960.
- glyceraldehyde + H2O + NAD+ => glycerate + 2 H+ + NADH in the cytosol. MAR00456 (EC 1.2.1.3), encoded by ALDH3A2 or ALDH2 or ALDH1B1 or ALDH9A1 or ALDH7A1. PMID 12705826, 170276, 6189823, 6285247, 8155713. Closed in the default model.
- glycerol + NADP+ => glyceraldehyde + H+ + NADPH in the mitochondria. MAR00458 (EC 1.1.1.1, 1.1.1.2, 1.1.1.21, 1.1.1.72), encoded by AKR1B1 or AKR1A1 or ADH6 or ADH1A or ADH7 or ADH1B or ADH5 or AKR1B10 or ADH4 or ADH1C. PMID 11716357, 6753936, 6815419, 8916913, 9693960.
- glyceraldehyde + H2O + NAD+ => glycerate + 2 H+ + NADH in the mitochondria. MAR00459 (EC 1.2.1.3), encoded by ALDH3A2 or ALDH2 or ALDH1B1 or ALDH9A1 or ALDH7A1. PMID 12705826, 170276, 6189823, 6285247, 8155713.
- lauroyl-CoA + sn-glycerol-3-phosphate => 1-acylglycerol-3P-laur + CoA in the cytosol. MAR00486 (EC 2.3.1.15), encoded by GPAM or GPAT3 or GPAT4 or GPAT2. PMID 12573444, 17170135, 17389595.
- sn-glycerol-3-phosphate + tridecanoyl-CoA => 1-acylglycerol-3P-tridec + CoA in the cytosol. MAR00487 (EC 2.3.1.15), encoded by GPAM or GPAT3 or GPAT4 or GPAT2. PMID 12573444, 17170135, 17389595.
- myristoyl-CoA + sn-glycerol-3-phosphate => 1-acylglycerol-3P-myrist + CoA in the cytosol. MAR00488 (EC 2.3.1.15), encoded by GPAM or GPAT3 or GPAT4 or GPAT2. PMID 12573444, 17170135, 17389595.
- (9E)-tetradecenoyl-CoA + sn-glycerol-3-phosphate => 1-acylglycerol-3P-9-tetrade + CoA in the cytosol. MAR00489 (EC 2.3.1.15), encoded by GPAM or GPAT3 or GPAT4 or GPAT2. PMID 12573444, 17170135, 17389595.
- (7Z)-tetradecenoyl-CoA + sn-glycerol-3-phosphate => 1-acylglycerol-3P-7-tetrade + CoA in the cytosol. MAR00490 (EC 2.3.1.15), encoded by GPAM or GPAT3 or GPAT4 or GPAT2. PMID 12573444, 17170135, 17389595.
- 5-tetradecenoyl-CoA + sn-glycerol-3-phosphate => 1-acylglycerol-3P-5-tetrade + CoA in the cytosol. MAR00491 (EC 2.3.1.15), encoded by GPAM or GPAT3 or GPAT4 or GPAT2. PMID 12573444, 17170135, 17389595.
- pentadecanoyl-CoA + sn-glycerol-3-phosphate => 1-acylglycerol-3P-pentade + CoA in the cytosol. MAR00492 (EC 2.3.1.15), encoded by GPAM or GPAT3 or GPAT4 or GPAT2. PMID 12573444, 17170135, 17389595.
- palmitoyl-CoA + sn-glycerol-3-phosphate => 1-acylglycerol-3P-palm + CoA in the cytosol. MAR00493 (EC 2.3.1.15), encoded by GPAM or GPAT3 or GPAT4 or GPAT2. PMID 12573444, 17170135, 17389595.
- palmitoleoyl-CoA + sn-glycerol-3-phosphate => 1-acylglycerol-3P-palmn + CoA in the cytosol. MAR00494 (EC 2.3.1.15), encoded by GPAM or GPAT3 or GPAT4 or GPAT2. PMID 12573444, 17170135, 17389595. Closed in the default model.
- 7-hexadecenoyl-CoA + sn-glycerol-3-phosphate => 1-acylglycerol-3P-7-hexade + CoA in the cytosol. MAR00495 (EC 2.3.1.15), encoded by GPAM or GPAT3 or GPAT4 or GPAT2. PMID 12573444, 17170135, 17389595.
- heptadecanoyl-CoA + sn-glycerol-3-phosphate => 1-acylglycerol-3P-heptade + CoA in the cytosol. MAR00496 (EC 2.3.1.15), encoded by GPAM or GPAT3 or GPAT4 or GPAT2. PMID 12573444, 17170135, 17389595.
- (10Z)-heptadecenoyl-CoA + sn-glycerol-3-phosphate => 1-acylglycerol-3P-10-heptade + CoA in the cytosol. MAR00497 (EC 2.3.1.15), encoded by GPAM or GPAT3 or GPAT4 or GPAT2. PMID 12573444, 17170135, 17389595.
- 9-heptadecenoyl-CoA + sn-glycerol-3-phosphate => 1-acylglycerol-3P-9-heptade + CoA in the cytosol. MAR00498 (EC 2.3.1.15), encoded by GPAM or GPAT3 or GPAT4 or GPAT2. PMID 12573444, 17170135, 17389595.
- sn-glycerol-3-phosphate + stearoyl-CoA => 1-acylglycerol-3P-stea + CoA in the cytosol. MAR00499 (EC 2.3.1.15), encoded by GPAM or GPAT3 or GPAT4 or GPAT2. PMID 12573444, 17170135, 17389595.
- (13Z)-octadecenoyl-CoA + sn-glycerol-3-phosphate => 1-acylglycerol-3P-13-octade + CoA in the cytosol. MAR00500 (EC 2.3.1.15), encoded by GPAM or GPAT3 or GPAT4 or GPAT2. PMID 12573444, 17170135, 17389595.
- cis-vaccenoyl-CoA + sn-glycerol-3-phosphate => 1-acylglycerol-3P-cis-vac + CoA in the cytosol. MAR00501 (EC 2.3.1.15), encoded by GPAM or GPAT3 or GPAT4 or GPAT2. PMID 12573444, 17170135, 17389595.
- oleoyl-CoA + sn-glycerol-3-phosphate => 1-acylglycerol-3P-ol + CoA in the cytosol. MAR00502 (EC 2.3.1.15), encoded by GPAM or GPAT3 or GPAT4 or GPAT2. PMID 12573444, 17170135, 17389595.
- (9E)-octadecenoyl-CoA + sn-glycerol-3-phosphate => 1-acylglycerol-3P-9-octade + CoA in the cytosol. MAR00503 (EC 2.3.1.15), encoded by GPAM or GPAT3 or GPAT4 or GPAT2. PMID 12573444, 17170135, 17389595.
- (7Z)-octadecenoyl-CoA + sn-glycerol-3-phosphate => 1-acylglycerol-3P-7-octade + CoA in the cytosol. MAR00504 (EC 2.3.1.15), encoded by GPAM or GPAT3 or GPAT4 or GPAT2. PMID 12573444, 17170135, 17389595.
- (6Z,9Z)-octadecadienoyl-CoA + sn-glycerol-3-phosphate => 1-acylglycerol-3P-6,9-octa + CoA in the cytosol. MAR00505 (EC 2.3.1.15), encoded by GPAM or GPAT3 or GPAT4 or GPAT2. PMID 12573444, 17170135, 17389595.
- nonadecanoyl-CoA + sn-glycerol-3-phosphate => 1-acylglycerol-3P-nanode + CoA in the cytosol. MAR00506 (EC 2.3.1.15), encoded by GPAM or GPAT3 or GPAT4 or GPAT2.
- eicosanoyl-CoA + sn-glycerol-3-phosphate => 1-acylglycerol-3P-eico + CoA in the cytosol. MAR00507 (EC 2.3.1.15), encoded by GPAM or GPAT3 or GPAT4 or GPAT2. PMID 12573444, 17170135, 17389595.
- (13Z)-eicosenoyl-CoA + sn-glycerol-3-phosphate => 1-acylglycerol-3P-13-eicose + CoA in the cytosol. MAR00508 (EC 2.3.1.15), encoded by GPAM or GPAT3 or GPAT4 or GPAT2. PMID 12573444, 17170135, 17389595.
- (11Z)-eicosenoyl-CoA + sn-glycerol-3-phosphate => 1-acylglycerol-3P-11-eico + CoA in the cytosol. MAR00509 (EC 2.3.1.15), encoded by GPAM or GPAT3 or GPAT4 or GPAT2. PMID 12573444, 17170135, 17389595.
- 9-eicosenoyl-CoA + sn-glycerol-3-phosphate => 1-acylglycerol-3P-9-eicose + CoA in the cytosol. MAR00510 (EC 2.3.1.15), encoded by GPAM or GPAT3 or GPAT4 or GPAT2. PMID 12573444, 17170135, 17389595.
- (8Z,11Z)-eicosadienoyl-CoA + sn-glycerol-3-phosphate => 1-acylglycerol-3P-8,11-eico + CoA in the cytosol. MAR00511 (EC 2.3.1.15), encoded by GPAM or GPAT3 or GPAT4 or GPAT2. PMID 12573444, 17170135, 17389595.
- (5Z,8Z,11Z)-eicosatrienoyl-CoA + sn-glycerol-3-phosphate => 1-acylglycerol-3P-5,8,11-eico + CoA in the cytosol. MAR00512 (EC 2.3.1.15), encoded by GPAM or GPAT3 or GPAT4 or GPAT2. PMID 12573444, 17170135, 17389595.
- heneicosanoyl-CoA + sn-glycerol-3-phosphate => 1-acylglycerol-3P-heneico + CoA in the cytosol. MAR00513 (EC 2.3.1.15), encoded by GPAM or GPAT3 or GPAT4 or GPAT2.
- docosanoyl-CoA + sn-glycerol-3-phosphate => 1-acylglycerol-3P-docosa + CoA in the cytosol. MAR00514 (EC 2.3.1.15), encoded by GPAM or GPAT3 or GPAT4 or GPAT2. PMID 12573444, 17170135, 17389595.
- (13Z)-docosenoyl-CoA + sn-glycerol-3-phosphate => 1-acylglycerol-3P-13-docose + CoA in the cytosol. MAR00515 (EC 2.3.1.15), encoded by GPAM or GPAT3 or GPAT4 or GPAT2. PMID 12573444, 17170135, 17389595.
- (11Z)-docosenoyl-CoA + sn-glycerol-3-phosphate => 1-acylglycerol-3P-11-docose + CoA in the cytosol. MAR00516 (EC 2.3.1.15), encoded by GPAM or GPAT3 or GPAT4 or GPAT2. PMID 12573444, 17170135, 17389595.
- sn-glycerol-3-phosphate + tricosanoyl-CoA => 1-acylglycerol-3P-trico + CoA in the cytosol. MAR00517 (EC 2.3.1.15), encoded by GPAM or GPAT3 or GPAT4 or GPAT2. PMID 12573444, 17170135, 17389595.
- sn-glycerol-3-phosphate + tetracosanoyl-CoA => 1-acylglycerol-3P-tetraco + CoA in the cytosol. MAR00518 (EC 2.3.1.15), encoded by GPAM or GPAT3 or GPAT4 or GPAT2. PMID 12573444, 17170135, 17389595.
- (15Z)-tetracosenoyl-CoA + sn-glycerol-3-phosphate => 1-acylglycerol-3P-15-tetra + CoA in the cytosol. MAR00519 (EC 2.3.1.15), encoded by GPAM or GPAT3 or GPAT4 or GPAT2. PMID 12573444, 17170135, 17389595.
- hexacosanoyl-CoA + sn-glycerol-3-phosphate => 1-acylglycerol-3P-hexacosa + CoA in the cytosol. MAR00520 (EC 2.3.1.15), encoded by GPAM or GPAT3 or GPAT4 or GPAT2. PMID 12573444, 17170135, 17389595.
- hexacosenoyl-CoA + sn-glycerol-3-phosphate => 1-acylglycerol-3P-hexecose + CoA in the cytosol. MAR00521 (EC 2.3.1.15), encoded by GPAM or GPAT3 or GPAT4 or GPAT2. PMID 12573444, 17170135, 17389595.
- linolenoyl-CoA + sn-glycerol-3-phosphate => 1-acylglycerol-3P-linolen + CoA in the cytosol. MAR00522 (EC 2.3.1.15), encoded by GPAM or GPAT3 or GPAT4 or GPAT2. PMID 12573444, 17170135, 17389595.
- (6Z,9Z,12Z,15Z)-octadecatetraenoyl-CoA + sn-glycerol-3-phosphate => 1-acylglycerol-3P-6,9,12,15-octa + CoA in the cytosol. MAR00523 (EC 2.3.1.15), encoded by GPAM or GPAT3 or GPAT4 or GPAT2. PMID 12573444, 17170135, 17389595.
- (8Z,11Z,14Z,17Z)-eicosatetraenoyl-CoA + sn-glycerol-3-phosphate => 1-acylglycerol-3P-8,11,14,17-eico + CoA in the cytosol. MAR00524 (EC 2.3.1.15), encoded by GPAM or GPAT3 or GPAT4 or GPAT2. PMID 12573444, 17170135, 17389595.
- (5Z,8Z,11Z,14Z,17Z)-eicosapentaenoyl-CoA + sn-glycerol-3-phosphate => 1-acylglycerol-3P-5,8,11,14,17-eico + CoA in the cytosol. MAR00525 (EC 2.3.1.15), encoded by GPAM or GPAT3 or GPAT4 or GPAT2. PMID 12573444, 17170135, 17389595.
- (7Z,10Z,13Z,16Z,19Z)-docosapentaenoyl-CoA + sn-glycerol-3-phosphate => 1-acylglycerol-3P-7,10,13,16,19-docosa + CoA in the cytosol. MAR00526 (EC 2.3.1.15), encoded by GPAM or GPAT3 or GPAT4 or GPAT2. PMID 12573444, 17170135, 17389595.
- (9Z,12Z,15Z,18Z,21Z)-tetracosapentaenoyl-CoA + sn-glycerol-3-phosphate => 1-acylglycerol-3P-9,12,15,18,21-tetra + CoA in the cytosol. MAR00527 (EC 2.3.1.15), encoded by GPAM or GPAT3 or GPAT4 or GPAT2. PMID 12573444, 17170135, 17389595.
- (6Z,9Z,12Z,15Z,18Z,21Z)-tetracosahexaenoyl-CoA + sn-glycerol-3-phosphate => 1-acylglycerol-3P-6,9,12,15,18,21-tetra + CoA in the cytosol. MAR00528 (EC 2.3.1.15), encoded by GPAM or GPAT3 or GPAT4 or GPAT2. PMID 12573444, 17170135, 17389595.
- (4Z,7Z,10Z,13Z,16Z,19Z)-docosahexaenoyl-CoA + sn-glycerol-3-phosphate => 1-acylglycerol-3P-4,7,10,13,16,19-doco + CoA in the cytosol. MAR00529 (EC 2.3.1.15), encoded by GPAM or GPAT3 or GPAT4 or GPAT2. PMID 12573444, 17170135, 17389595.
- (11Z,14Z,17Z)-eicosatrienoyl-CoA + sn-glycerol-3-phosphate => 1-acylglycerol-3P-11,14,17-eico + CoA in the cytosol. MAR00530 (EC 2.3.1.15), encoded by GPAM or GPAT3 or GPAT4 or GPAT2. PMID 12573444, 17170135, 17389595.
- 13,16,19-docosatrienoyl-CoA + sn-glycerol-3-phosphate => 1-acylglycerol-3P-13,16,19-doco + CoA in the cytosol. MAR00531 (EC 2.3.1.15), encoded by GPAM or GPAT3 or GPAT4 or GPAT2. PMID 12573444, 17170135, 17389595.
- 10,13,16,19-docosatetraenoyl-CoA + sn-glycerol-3-phosphate => 1-acylglycerol-3P-10,13,16,19-doco + CoA in the cytosol. MAR00532 (EC 2.3.1.15), encoded by GPAM or GPAT3 or GPAT4 or GPAT2. PMID 12573444, 17170135, 17389595.
- 12,15,18,21-tetracosatetraenoyl-CoA + sn-glycerol-3-phosphate => 1-acylglycerol-3P-12,15,18,21-tetra + CoA in the cytosol. MAR00533 (EC 2.3.1.15), encoded by GPAM or GPAT3 or GPAT4 or GPAT2. PMID 12573444, 17170135, 17389595.
- linoleoyl-CoA + sn-glycerol-3-phosphate => 1-acylglycerol-3P-lin + CoA in the cytosol. MAR00534 (EC 2.3.1.15), encoded by GPAM or GPAT3 or GPAT4 or GPAT2. PMID 12573444, 17170135, 17389595.
- gamma-linolenoyl-CoA + sn-glycerol-3-phosphate => 1-acylglycerol-3P-gamma-lin + CoA in the cytosol. MAR00535 (EC 2.3.1.15), encoded by GPAM or GPAT3 or GPAT4 or GPAT2. PMID 12573444, 17170135, 17389595.
- dihomo-gamma-linolenoyl-CoA + sn-glycerol-3-phosphate => 1-acylglycerol-3P-dihomo-gamma + CoA in the cytosol. MAR00536 (EC 2.3.1.15), encoded by GPAM or GPAT3 or GPAT4 or GPAT2. PMID 12573444, 17170135, 17389595.
- arachidonyl-CoA + sn-glycerol-3-phosphate => 1-acylglycerol-3P-arach + CoA in the cytosol. MAR00537 (EC 2.3.1.15), encoded by GPAM or GPAT3 or GPAT4 or GPAT2. PMID 12573444, 17170135, 17389595.
- (7Z,10Z,13Z,16Z)-docosatetraenoyl-CoA + sn-glycerol-3-phosphate => 1-acylglycerol-3P-7,10,13,16-docosa + CoA in the cytosol. MAR00538 (EC 2.3.1.15), encoded by GPAM or GPAT3 or GPAT4 or GPAT2. PMID 12573444, 17170135, 17389595.
- (9Z,12Z,15Z,18Z)-tetracosatetraenoyl-CoA + sn-glycerol-3-phosphate => 1-acylglycerol-3P-9,12,15,18-tetraco + CoA in the cytosol. MAR00539 (EC 2.3.1.15), encoded by GPAM or GPAT3 or GPAT4 or GPAT2. PMID 12573444, 17170135, 17389595.
- (6Z,9Z,12Z,15Z,18Z)-tetracosapentaenoyl-CoA + sn-glycerol-3-phosphate => 1-acylglycerol-3P-6,9,12,15,18-tetraco + CoA in the cytosol. MAR00540 (EC 2.3.1.15), encoded by GPAM or GPAT3 or GPAT4 or GPAT2. PMID 12573444, 17170135, 17389595.
- (4Z,7Z,10Z,13Z,16Z)-docosapentaenoyl-CoA + sn-glycerol-3-phosphate => 1-acylglycerol-3P-4,7,10,13,16-docosa + CoA in the cytosol. MAR00541 (EC 2.3.1.15), encoded by GPAM or GPAT3 or GPAT4 or GPAT2. PMID 12573444, 17170135, 17389595.
- (11Z,14Z)-eicosadienoyl-CoA + sn-glycerol-3-phosphate => 1-acylglycerol-3P-11,14-eicosa + CoA in the cytosol. MAR00542 (EC 2.3.1.15), encoded by GPAM or GPAT3 or GPAT4 or GPAT2. PMID 12573444, 17170135, 17389595.
- (13Z,16Z)-docosadienoyl-CoA + sn-glycerol-3-phosphate => 1-acylglycerol-3P-13,16-docosa + CoA in the cytosol. MAR00543 (EC 2.3.1.15), encoded by GPAM or GPAT3 or GPAT4 or GPAT2. PMID 12573444, 17170135, 17389595.
- 10,13,16-docosatrienoyl-CoA + sn-glycerol-3-phosphate => 1-acylglycerol-3P-10,13,16-docosa + CoA in the cytosol. MAR00544 (EC 2.3.1.15), encoded by GPAM or GPAT3 or GPAT4 or GPAT2. PMID 12573444, 17170135, 17389595.
- 1-acylglycerol-LD-TG1 pool + ATP => ADP + H+ + 1-acylglycerol-3P pool in the cytosol. MAR00673 (EC 2.7.1.94), encoded by AGK. Closed in the default model.
- 1-acylglycerol-3P pool + acyl-CoA pool => CoA + phosphatidate-LD-TAG pool in the cytosol. MAR00588 (EC 2.3.1.51), encoded by ABHD5 or AGPAT4 or MBOAT2 or AGPAT5 or AGPAT3 or AGPAT2 or MBOAT1 or LCLAT1 or AGPAT1. PMID 16620771.
- H2O + phosphatidate-LD-TAG pool => 1,2-diacylglycerol-LD-TAG pool + Pi in the cytosol. MAR00596 (EC 3.1.3.4), encoded by PLPP1 or LPIN2 or PLPPR2 or PLPPR4 or PLPPR3 or LPIN3 or LPIN1 or PLPP2 or PLPP5 or PLPP3 or PLPP4. PMID 15258914, 8403799.
- 1-acylglycerol-LD-PC pool + ATP => ADP + H+ + 1-acylglycerol-3P pool in the cytosol. MAR00674 (EC 2.7.1.94), encoded by AGK. Closed in the default model.
- 1-acylglycerol-LD-PE pool + ATP => ADP + H+ + 1-acylglycerol-3P pool in the cytosol. MAR00675 (EC 2.7.1.94), encoded by AGK. Closed in the default model.
- 1-acylglycerol-LD-PS pool + ATP => ADP + H+ + 1-acylglycerol-3P pool in the cytosol. MAR00676 (EC 2.7.1.94), encoded by AGK. Closed in the default model.
- 1-acylglycerol-LD-PI pool + ATP => ADP + H+ + 1-acylglycerol-3P pool in the cytosol. MAR00677 (EC 2.7.1.94), encoded by AGK.
- 1-acylglycerol-LD-SM pool + ATP => ADP + H+ + 1-acylglycerol-3P pool in the cytosol. MAR00678 (EC 2.7.1.94), encoded by AGK. Closed in the default model.
- ethanolamine-phosphate + H2O => acetaldehyde + H+ + NH3 + Pi in the cytosol. MAR04296 (EC 4.2.3.2), encoded by ETNPPL. PMID 5498429. Closed in the default model.
- DHAP + H2O => glycerone + Pi in the extracellular. MAR04390 (EC 3.1.3.1), encoded by ALPL or ALPP or ALPG or ALPI. PMID 1730777, 3042787. Closed in the default model.
- H2O + PC-LD pool => 2-lysolecithin pool + H+ + fatty acid pool in the lysosome. MAR05254 (EC 3.1.1.4), encoded by PLA2G10 or PLA2G3 or PLA2G4C or PLA2G4A or PLA2G2D or PLA2G12A or PLA2G5 or PLA2G12B or PLA2G2F or PLA2G4D or PLB1 or PLA2G4F or JMJD7-PLA2G4B or PLA2G1B or PLAAT3 or PLA2G6 or PLA2G2C or PLA2G4E or PLA2G2A or PLA2G2E or PLA2G4B. PMID 11275266, 14744027, 7356635. Closed in the default model.

Genes: AKR1B1, AKR1A1, ADH6, ADH1A, ADH7, ADH1B, ADH5, AKR1B10, ADH4, ADH1C, ALDH3A2, ALDH2, ALDH1B1, ALDH9A1, ALDH7A1, GPAM, GPAT3, GPAT4, GPAT2, ABHD5, AGPAT4, MBOAT2, AGPAT5, AGPAT3, AGPAT2, MBOAT1, LCLAT1, AGPAT1, PLPP1, LPIN2, PLPPR2, PLPPR4, PLPPR3, LPIN3, LPIN1, PLPP2, PLPP5, PLPP3, PLPP4, AGK, ETNPPL, ALPL, ALPP, ALPG, ALPI, PLA2G10, PLA2G3, PLA2G4C, PLA2G4A, PLA2G2D, PLA2G12A, PLA2G5, PLA2G12B, PLA2G2F, PLA2G4D, PLB1, PLA2G4F, JMJD7-PLA2G4B, PLA2G1B, PLAAT3, PLA2G6, PLA2G2C, PLA2G4E, PLA2G2A, PLA2G2E, PLA2G4B

Subsystem: Glycerolipid metabolism